Glyoxylate and dicarboxylate metabolism in Escherichia coli E22
Subsystem of AGORA2 Escherichia coli E22, a genome-scale metabolic model of Escherichia coli E22, version 2.01. It holds 20 reactions and 41 genes.

1. 2-Hydroxy-3-oxoadipate glyoxylate-lyase (carboxylating) (2H3OGL)
   2-Hydroxy-3-oxoadipate + CO2 <=> 2-Oxoglutarate + glyoxylate + H+  (cytosol)
   Genes: ECE22_RS03700

2. glyoxalate carboligase (GLXCL), EC 4.1.1.47
   2 glyoxylate + H+ => 2-Hydroxy-3-oxopropanoate + CO2  (cytosol)
   Genes: WP_001298998.1 or ECE22_RS13260
   MetaNetX MNXR2736

3. hydroxypyruvate isomerase (HPYRI), EC 5.3.1.22
   3-hydroxypyruvate <=> 2-Hydroxy-3-oxopropanoate  (cytosol)
   Genes: ECE22_RS17930 or WP_000943558.1 or ECE22_RS13255
   MetaNetX MNXR3014

4. tartronate semialdehyde reductase irreversible (TRSAR)
   2-Hydroxy-3-oxopropanoate + H+ + NADH => D-glycerate + NAD+  (cytosol)
   Genes: (ECE22_RS02645 or WP_000765839.1 or ECE22_RS13250 or WP_001303675.1) or (ECE22_RS13250 or ECE22_RS02645 or WP_000765839.1 or WP_001303675.1)

5. Glycerate Kinase (GLYCK2), EC 2.7.1.165, 2.7.1.31
   ATP + D-glycerate => D-Glycerate 2-phosphate + ADP + H+  (cytosol)
   Genes: ECE22_RS17480 or ECE22_RS16170 or WP_000789751.1
   KEGG R08572; MetaNetX MNXR100329

6. tartronate semialdehyde reductase, NADP (TRSARry), EC 1.1.1.60
   2-Hydroxy-3-oxopropanoate + H+ + NADPH <=> D-glycerate + NADP+  (cytosol)
   Genes: (WP_001303675.1 or WP_000765839.1 or ECE22_RS02645 or ECE22_RS13250) or (WP_000765839.1 or ECE22_RS02645 or ECE22_RS13250 or WP_001303675.1)
   MetaNetX MNXR6034

7. Glyoxylate Oxidase (GLXO1)
   glyoxylate + H2O + NAD+ => 2 H+ + NADH + oxalate(2-)  (cytosol)
   Genes: WP_001075711.1 or WP_000183978.1 or WP_000115948.1
   MetaNetX MNXR100304

8. Glyoxylate synthase, reversible (GLXS), EC 2.3.3.9
   CoA + H+ + L-malate <=> Acetyl-CoA + glyoxylate + H2O  (cytosol)
   Genes: ECE22_RS06875 or (ECE22_RS01865 or WP_000084055.1)
   MetaNetX MNXR3388

9. Formate Dehydrogenase (FDH), EC 1.2.1.2
   Formate + NAD+ => CO2 + NADH  (cytosol)
   Genes: ECE22_RS13710 or (ECE22_RS13695 or ECE22_RS13700) or ECE22_RS13705 or ECE22_RS13850 or (ECE22_RS12260 or ECE22_RS12265) or ECE22_RS12275 or ECE22_RS12270 or ECE22_RS12255
   Rhea 15988; KEGG R00519; MetaNetX MNXR99475

10. Glycolaldehyde dehydrogenase (GCALDDr), EC 1.2.1.21
   glycolaldehyde + H2O + NAD+ <=> glycolate + 2 H+ + NADH  (cytosol)
   Genes: ECE22_RS05520
   MetaNetX MNXR2565

11. Glycolate oxidase (GLYCTO1), EC 1.1.3.15
   glycolate + O2 => glyoxylate + Hydrogen peroxide  (cytosol)
   Genes: WP_000026117.1 or (ECE22_RS01885 and unknown gene)
   Rhea 25314; KEGG R00475; MetaNetX MNXR100338

12. Glycolate oxidase (GLYCTO2), EC 1.1.3.15
   glycolate + Ubiquinone-8 => glyoxylate + Ubiquinol-8  (cytosol)
   Genes: unknown gene and ECE22_RS01880 and ECE22_RS01885
   MetaNetX MNXR55600

13. Glycolate oxidase (GLYCTO3), EC 1.1.3.15
   glycolate + Menaquinone 8 => glyoxylate + Menaquinol 8  (cytosol)
   Genes: ECE22_RS01880 and ECE22_RS01885 and unknown gene
   MetaNetX MNXR69173

14. Glycolate oxidase (GLYCTO4), EC 1.1.3.15
   2-Demethylmenaquinone 8 + glycolate => 2-Demethylmenaquinol 8 + glyoxylate  (cytosol)
   Genes: unknown gene and ECE22_RS01885 and ECE22_RS01880
   MetaNetX MNXR69174

15. lacaldehyde reductase (S-propane-1,2-diol forming) (LCARS), EC 1.1.1.77
   H+ + (S)-lactaldehyde + NADH <=> (S)-propane-1,2-diol + NAD+  (cytosol)
   Genes: (WP_000013588.1 or ECE22_RS18435) or (WP_000013588.1 or ECE22_RS18435)
   Rhea 15936; KEGG R02258; MetaNetX MNXR95714

16. Phosphoglycolate Phosphatase (PGLYCP), EC 3.1.3.18
   2-phosphonatoglycolate(3-) + H2O => glycolate + phosphate  (cytosol)
   Genes: WP_001031729.1 or ECE22_RS01195
   MetaNetX MNXR4193

17. (R,R)-tartrate carboxy-lyase (D-glycerate-forming), irreversible (TARCGLYLi)
   H+ + L-tartrate => CO2 + D-glycerate  (cytosol)
   Genes: ECE22_RS25195 and ECE22_RS25195

18. L(+)-tartrate dehydratase (TARTD), EC 4.2.1.32
   L-tartrate => H2O + Oxaloacetate  (cytosol)
   Genes: ECE22_RS02330 or ECE22_RS02325
   MetaNetX MNXR8544

19. tartrate dehydrogenase (TARTRDH), EC 1.1.1.93
   NAD+ + L-tartrate <=> H+ + NADH + Oxaloglycolate  (cytosol)
   Genes: (ECE22_RS25195 and ECE22_RS25195) or (WP_000978509.1 or ECE22_RS25195)
   MetaNetX MNXR93883

20. meso-Tartaric acid:NAD+ oxidoreductase (TARTRDH2), EC 1.1.1.93
   NAD+ + meso-Tartrate <=> H+ + NADH + Oxaloglycolate  (cytosol)
   Genes: (ECE22_RS25195 and ECE22_RS25195) or (WP_000978509.1 or ECE22_RS25195)
   MetaNetX MNXR7120

Genes: ECE22_RS03700, ECE22_RS13710, ECE22_RS13695, ECE22_RS13700, ECE22_RS13705, ECE22_RS13850, ECE22_RS12260, ECE22_RS12265, ECE22_RS12275, ECE22_RS12270, ECE22_RS12255, ECE22_RS05520, WP_001298998.1, ECE22_RS13260, WP_001075711.1, WP_000183978.1, WP_000115948.1, ECE22_RS06875, ECE22_RS01865, WP_000084055.1, ECE22_RS17480, ECE22_RS16170, WP_000789751.1, WP_000026117.1, ECE22_RS01885, ECE22_RS01880, ECE22_RS17930, WP_000943558.1, ECE22_RS13255, WP_000013588.1, ECE22_RS18435, WP_001031729.1, ECE22_RS01195, ECE22_RS25195, ECE22_RS02330, ECE22_RS02325, WP_000978509.1, ECE22_RS02645, WP_000765839.1, ECE22_RS13250, WP_001303675.1